Path2Models BMID000000141632: Pentose phosphate pathway
Organism: Vibrio fischeri (strain ATCC 700601 / ES114)
25 reactions and 44 genes.
The model assigns no subsystems; reactions are grouped by the KEGG pathway of their KEGG reaction, so a group may be only a fragment of its pathway. Arrows are two-way because the pipeline did not curate directions.

reaction | equation | compartment | EC | gene rule | PMID
D-fructose-1,6-bisphosphate D-glyceraldehyde-3-phosphate-lyase (glycerone-phosphate-forming) | D-fructofuranose 1,6-bisphosphate(4-) ⇌ D-glyceraldehyde 3-phosphate + glycerone phosphate | intracellular | 4.1.2.13 | fbaA [VF_0443] or MetaCyc_GIWP_460_MONOMER | -
2-dehydro-3-deoxy-D-gluconate-6-phosphate D-glyceraldehyde-3-phosphate-lyase | pyruvate + D-glyceraldehyde 3-phosphate ⇌ 2-dehydro-3-deoxy-6-phosphonato-D-gluconate(3-) | intracellular | 4.1.2.-, 4.1.2.14 | VF_RS00450 [VF_0090] or VF_RS18385 [VF_A0987] or MetaCyc_GIWP_3745_MONOMER or MetaCyc_GIWP_92_MONOMER or MetaCyc_GIWP_2654_MONOMER | -
ATP:2-dehydro-3-deoxy-D-gluconate 6-phosphotransferase | H(+) + 2-dehydro-3-deoxy-6-phosphonato-D-gluconate(3-) + ADP ⇌ ATP + 2-dehydro-3-deoxy-D-gluconate | intracellular | 2.7.1.45 | VF_RS18390 [VF_A0988] or MetaCyc_GIWP_3746_MONOMER | -
6-Phospho-D-gluconate hydro-lyase(2-dehydro-3-deoxy-6-phospho-D-gluconate-forming) | H2O + 2-dehydro-3-deoxy-6-phosphonato-D-gluconate(3-) ⇌ 6-phosphonatooxy-D-gluconate | intracellular | 4.2.1.12 | MetaCyc_GIWP_2723_MONOMER | -
6-phospho-D-gluconate:NADP+ 2-oxidoreductase (decarboxylating) | CO(2) + D-ribulose 5-phosphate(2-) + NADPH ⇌ 6-phosphonatooxy-D-gluconate + NADP(+) | intracellular | 1.1.1.-, 1.1.1.44 | gnd [VF_A0470] or MetaCyc_GIWP_3219_MONOMER | -
6-Phospho-D-glucono-1,5-lactone lactonohydrolase | H2O + 6-O-phosphono-D-glucono-1,5-lactone ⇌ H(+) + 6-phosphonatooxy-D-gluconate | intracellular | 3.1.1.31 | pgl [VF_A0469] or MetaCyc_GIWP_3218_MONOMER | -
D-glucose-6-phosphate:NADP+ 1-oxidoreductase | H(+) + 6-O-phosphono-D-glucono-1,5-lactone + NADPH ⇌ NADP(+) + beta-D-glucose 6-phosphate(2-) | intracellular | 1.1.1.49 | zwf [VF_A0468] or MetaCyc_GIWP_3217_MONOMER | -
alpha-D-Glucose 6-phosphate ketol-isomerase | alpha-D-glucose 6-phosphate(2-) ⇌ beta-D-glucose 6-phosphate(2-) | intracellular | 5.1.3.15, 5.3.1.9 | pgi [VF_0304] or VF_RS04760 [VF_0912] | -
D-glyceraldehyde 3-phosphate:NADP+ oxidoreductase | H2O + NADP(+) + D-glyceraldehyde 3-phosphate ⇌ 2 H(+) + 3-phospho-D-glycerate + NADPH | intracellular | 1.2.1.9 | MetaCyc_GIWP_962_MONOMER or MetaCyc_GIWP_2492_MONOMER | -
2-deoxy-D-ribose-5-phosphate acetaldehyde-lyase (D-glyceraldehyde-3-phosphate-forming) | D-glyceraldehyde 3-phosphate + acetaldehyde ⇌ 2-deoxy-D-ribofuranose 5-phosphate(2-) | intracellular | 4.1.2.4 | deoC [VF_0504] or MetaCyc_GIWP_522_MONOMER | -
R02750 | H(+) + 2-deoxy-D-ribofuranose 5-phosphate(2-) + ADP ⇌ ATP + Deoxyribose | intracellular | 2.7.1.15 | rbsK [VF_1448] | -
2-deoxy-D-ribose 1-phosphate 1,5-phosphomutase | 2-deoxy-alpha-D-ribose 1-phosphate(2-) ⇌ 2-deoxy-D-ribofuranose 5-phosphate(2-) | intracellular | 5.4.2.7 | VF_RS02575 [VF_0506] or MetaCyc_GIWP_524_MONOMER | -
Sedoheptulose-7-phosphate:D-glyceraldehyde-3-phosphate glycolaldehyde transferase | sedoheptulose 7-phosphate(2-) + D-glyceraldehyde 3-phosphate ⇌ D-xylulose 5-phosphate(2-) + D-ribose 5-phosphate | intracellular | 2.2.1.1 | tkt [VF_0440] or tkt [VF_A0686] or MetaCyc_GIWP_3438_MONOMER or MetaCyc_GIWP_457_MONOMER | -
ATP:D-ribose-5-phosphate diphosphotransferase | H(+) + AMP + 5-phosphoribosyl diphosphate ⇌ ATP + D-ribose 5-phosphate | intracellular | 2.7.6.1 | VF_RS04015 [VF_0764] or MetaCyc_GIWP_812_MONOMER | -
D-Ribose 1,5-phosphomutase | alpha-D-ribose 1-phosphate(2-) ⇌ D-ribose 5-phosphate | intracellular | 5.4.2.2, 5.4.2.7 | VF_RS02575 [VF_0506] or pgm [VF_0816] or MetaCyc_GIWP_524_MONOMER | -
ATP:D-ribose 5-phosphotransferase | H(+) + ADP + D-ribose 5-phosphate ⇌ ATP + beta-D-ribose | intracellular | 2.7.1.15 | rbsK [VF_1448] | -
D-ribose-5-phosphate aldose-ketose-isomerase | D-ribulose 5-phosphate(2-) ⇌ D-ribose 5-phosphate | intracellular | 5.3.1.20, 5.3.1.6 | rpiA [VF_2105] or MetaCyc_GIWP_2218_MONOMER | -
D-Ribulose-5-phosphate 3-epimerase | D-xylulose 5-phosphate(2-) ⇌ D-ribulose 5-phosphate(2-) | intracellular | 5.1.3.1 | rpe [VF_2288] or MetaCyc_GIWP_2413_MONOMER | -
D-Fructose 6-phosphate:D-glyceraldehyde-3-phosphate glycolaldehyde transferase | D-xylulose 5-phosphate(2-) + D-erythrose 4-phosphate(2-) ⇌ D-glyceraldehyde 3-phosphate + beta-D-fructofuranose 6-phosphate(2-) | intracellular | 2.2.1.1 | tkt [VF_0440] or tkt [VF_A0686] or MetaCyc_GIWP_3438_MONOMER or MetaCyc_GIWP_457_MONOMER | -
sedoheptulose-7-phosphate:D-glyceraldehyde-3-phosphate glyceronetransferase | D-erythrose 4-phosphate(2-) + beta-D-fructofuranose 6-phosphate(2-) ⇌ sedoheptulose 7-phosphate(2-) + D-glyceraldehyde 3-phosphate | intracellular | 2.2.1.2 | tal [VF_A0685] or MetaCyc_GIWP_3437_MONOMER | -
ATP:D-fructose-6-phosphate 1-phosphotransferase | H(+) + D-fructofuranose 1,6-bisphosphate(4-) + ADP ⇌ ATP + beta-D-fructofuranose 6-phosphate(2-) | intracellular | 2.7.1.11 | pfkA [VF_2340] or glpX [VF_0209] or fbp [VF_0264] or MetaCyc_GIWP_2473_MONOMER | -
D-Fructose-1,6-bisphosphate 1-phosphohydrolase | H2O + D-fructofuranose 1,6-bisphosphate(4-) ⇌ beta-D-fructofuranose 6-phosphate(2-) + phosphate | intracellular | 3.1.3.11 | glpX [VF_0209] or fbp [VF_0264] or pfkA [VF_2340] or MetaCyc_GIWP_208_MONOMER or MetaCyc_GIWP_261_MONOMER | -
alpha-D-Glucose 6-phosphate ketol-isomerase | beta-D-fructofuranose 6-phosphate(2-) ⇌ alpha-D-glucose 6-phosphate(2-) | intracellular | 5.3.1.9 | pgi [VF_0304] or MetaCyc_GIWP_300_MONOMER | -
ADP:D-fructose-6-phosphate 1-phosphotransferase | H(+) + AMP + D-fructofuranose 1,6-bisphosphate(4-) ⇌ ADP + beta-D-fructofuranose 6-phosphate(2-) | intracellular | 2.7.1.146 | glpX [VF_0209] or fbp [VF_0264] or pfkA [VF_2340] | -
D-Glucono-1,5-lactone lactonohydrolase | H2O + D-glucono-1,5-lactone ⇌ H(+) + D-gluconate | intracellular | 3.1.1.17 | - | -